One subsystem of Lactobacillus murinus ASF361 (Tjmoutinho/Lactobacillus), a genome-scale metabolic model of Ligilactobacillus murinus ASF361: 15 reactions and 3 genes.
The model file names no subsystems; reactions are grouped by the subsystem or pathway that their identifiers have in BiGG, VMH, KEGG or MetaCyc, so a group may be only a fragment of its pathway.

1. cobyrinate:L-glutamine amido-ligase (ADP-forming), EC 6.3.5.11
   2 H2O + 2 ATP + 2 L-Glutamine + Cobyrinate ⇌ 2 ADP + 2 Phosphate + 2 L-Glutamate + 2 H+ + Cob(II)yrinate diamide  (cytosol)
   Genes: 1235801_._4_._peg_._1065

2. L-Glutamate:tRNA(Glu) ligase (AMP-forming), EC 6.1.1.17, 6.1.1.24
   ATP + L-Glutamate + tRNA-Glu → PPi + AMP + H+ + L-Glutamyl-tRNA-Glu  (cytosol)
   Genes: 1235801_._4_._peg_._1994

3. protoheme ferro-lyase (protoporphyrin-forming), EC 4.99.1.1
   Protoporphyrin + Fe2+ ⇌ Heme + 2 H+  (cytosol)
   Genes: 1235801_._4_._peg_._1061

4. ATP:cobinamide Cobeta-adenosyltransferase, EC 2.5.1.17
   ATP + H+ + Cobinamide → Triphosphate + Adenosyl cobinamide  (cytosol)

5. Adenosyl cobinamide kinase, EC 2.7.1.156
   ATP + Adenosyl cobinamide → ADP + H+ + Adenosyl cobinamide phosphate  (cytosol)

6. Adenosyl cobinamide phosphate guanyltransferase, EC 2.7.7.62
   GTP + Adenosyl cobinamide phosphate → PPi + H+ + Adenosylcobinamide-GDP  (cytosol)

7. Adenosylcobalamin 5'-phosphate synthase, EC 2.7.8.26
   alpha-Ribazole + Adenosylcobinamide-GDP → H+ + GMP + Calomide  (cytosol)

8. Protoporphyrinogen-IX:oxygen oxidoreductase, EC 1.3.3.4
   6 H2O + 2 Protoporphyrin → 3 O2 + 2 ProtoporphyrinogenIX  (cytosol)

9. Coproporphyrinogen:oxygen oxidoreductase(decarboxylating), EC 1.3.3.3
   2 H2O + 2 CO2 + ProtoporphyrinogenIX → O2 + 2 H+ + CoproporphyrinogenIII  (cytosol)

10. Uroporphyrinogen-III carboxy-lyase, EC 4.1.1.37
   4 CO2 + CoproporphyrinogenIII → 4 H+ + UroporphyrinogenIII  (cytosol)

11. S-Adenosyl-L-methionine:uroporphyrin-III C-methyltransferase, EC 2.1.1.107
   2 S-Adenosyl-L-methionine + UroporphyrinogenIII → 2 S-Adenosyl-homocysteine + H+ + Precorrin 2  (cytosol)

12. S-Adenosyl-L-methionine:uroporphyrin-III C-methyltransferase, EC 1.3.1.76
   NAD + Precorrin 2 → NADH + 2 H+ + Sirohydrochlorin  (cytosol)

13. S-Adenosyl-L-methionine:uroporphyrin-III C-methyltransferase, EC 4.99.1.4
   Sirohydrochlorin + Fe2+ → 2 H+ + Siroheme  (cytosol)

14. Nicotinate-nucleotide:dimethylbenzimidazole phospho-D-ribosyltransferase, EC 2.4.2.21
   Nicotinate ribonucleotide + Dimethylbenzimidazole → H+ + Niacin + alpha-Ribazole 5'-phosphate  (cytosol)

15. alpha-ribazole 5-phosphate phosphatase, EC 3.1.3.73
   H2O + alpha-Ribazole 5'-phosphate → Phosphate + alpha-Ribazole  (cytosol)

Genes: 1235801_._4_._peg_._1994, 1235801_._4_._peg_._1065, 1235801_._4_._peg_._1061

Subsystem: Porphyrin and chlorophyll metabolism